Sphingolipid metabolism in Hyphomonas neptunium (strain ATCC 15444)
Subsystem of Path2Models BMID000000141959, a genome-scale metabolic model of Hyphomonas neptunium (strain ATCC 15444). It holds 1 reaction and 1 gene.
The model assigns no subsystems; reactions are grouped by the KEGG pathway of their KEGG reaction, so a group may be only a fragment of its pathway. Arrows are two-way because the pipeline did not curate directions.

reaction | equation | compartment | EC | gene rule | PMID
Palmitoyl-CoA:L-serine C-palmitoyltransferase (decarboxylating) | H(+) + L-serine + palmitoyl-CoA <-> CoA + CO(2) + 3-dehydro-D-sphinganine | intracellular | 2.3.1.50 | MetaCyc_GI69_1590_MONOMER | -